Cardiolipin Biosynthesis CL(i-15:0/18:0/i-19:0/i-21:0) (SMP0240461)

Organism: Homo sapiens
Category: Metabolite Pathway / Metabolic

Description:
Cardiolipin (CL) is an important component of the inner mitochondrial membrane where it constitutes about 20% of the total lipid composition. It is essential for the optimal function of numerous enzymes that are involved in mitochondrial energy metabolism (Wikipedia). Cardiolipin biosynthesis occurs mainly in the mitochondria, but there also exists an alternative synthesis route for CDP-diacylglycerol that takes place in the endoplasmic reticulum. This second route may supplement this pathway. All membrane-localized enzymes are coloured dark green in the image. First, dihydroxyacetone phosphate (or glycerone phosphate) from glycolysis is used by the cytosolic enzyme glycerol-3-phosphate dehydrogenase [NAD(+)] to synthesize sn-glycerol 3-phosphate. Second, the mitochondrial outer membrane enzyme glycerol-3-phosphate acyltransferase esterifies an acyl-group to the sn-1 position of sn-glycerol 3-phosphate to form 1-acyl-sn-glycerol 3-phosphate (lysophosphatidic acid or LPA). Third, the enzyme 1-acyl-sn-glycerol-3-phosphate acyltransferase converts LPA into phosphatidic acid (PA or 1,2-diacyl-sn-glycerol 3-phosphate) by esterifying an acyl-group to the sn-2 position of the glycerol backbone. PA is then transferred to the inner mitochondrial membrane to continue cardiolipin synthesis. Fourth, magnesium-dependent phosphatidate cytidylyltransferase catalyzes the conversion of PA into CDP-diacylglycerol. Fifth, CDP-diacylglycerol--glycerol-3-phosphate 3-phosphatidyltransferase synthesizes phosphatidylglycerophosphate (PGP). Sixth, phosphatidylglycerophosphatase and protein-tyrosine phosphatase dephosphorylates PGP to form phosphatidylglycerol (PG). Last, cardiolipin synthase catalyzes the synthesis of cardiolipin by transferring a phosphatidyl group from a second CDP-diacylglycerol to PG. It requires a divalent metal cation cofactor.

Proteins:
Glycerol-3-phosphate dehydrogenase [NAD(+)], cytoplasmic (GPD1, P21695); 1-Acyl-sn-glycerol-3-phosphate acyltransferase epsilon (AGPAT5, Q9NUQ2); Phosphatidate cytidylyltransferase 2 (CDS2, O95674); CDP-diacylglycerol--glycerol-3-phosphate 3-phosphatidyltransferase, mitochondrial (PGS1, Q32NB8); Phosphatidylglycerophosphatase and protein-tyrosine phosphatase 1 (PTPMT1, Q8WUK0); Cardiolipin synthase (CRLS1, Q9UJA2); Glycerol-3-phosphate acyltransferase

Genes in the diagram:
GPAM

Metabolites:
CDP-DG(i-19:0/i-21:0); Coenzyme A; Cytidine monophosphate; Cytidine triphosphate; Dihydroxyacetone phosphate; Glycerol 3-phosphate; Hydrogen Ion; Isopentadecanoyl-CoA; LysoPA(i-15:0/0:0); NAD; NADH; PA(i-15:0/18:0); PG(16:0/16:0); Phosphate; Pyrophosphate; Stearoyl-CoA; Water

Reactions among these elements:
1. Dihydroxyacetone phosphate + NADH => Glycerol 3-phosphate + NAD; catalysed by Glycerol-3-phosphate dehydrogenase [NAD(+)], cytoplasmic (GPD1)
2. Isopentadecanoyl-CoA + Glycerol 3-phosphate => Coenzyme A + LysoPA(i-15:0/0:0); catalysed by Glycerol-3-phosphate acyltransferase

References:
PMID 16678169, PMID 21173190, PMID 22409430, PMID 16460752, PMID 24549054, PMID 7772607, PMID 14702039, PMID 17974005